Organism: Saccharomyces cerevisiae S288C
Source: YMDB

Reactions of these enzymes among the pathway's metabolites
1. PA(14:1(9Z)/16:0) + Hydrogen Ion + Cytidine triphosphate => Pyrophosphate + CDP-DG(14:1(9Z)/16:0); enzyme: Phosphatidate cytidylyltransferase (CDS1), Phosphatidate cytidylyltransferase, mitochondrial (TAM41)
2. CDP-DG(14:1(9Z)/16:0) + Glycerol 3-phosphate => PGP(14:1(9Z)/16:0) + Hydrogen Ion + Cytidine monophosphate; enzyme: CDP-diacylglycerol--glycerol-3-phosphate 3-phosphatidyltransferase (PGS1)
3. PGP(14:1(9Z)/16:0) + Water => Phosphate + PG(14:1(9Z)/16:0); enzyme: Phosphatidylglycerophosphatase GEP4, mitochondrial (GEP4)
4. PG(14:1(9Z)/16:0) + CDP-DG(16:1(9Z)/26:1(11Z)) => Cytidine monophosphate + Hydrogen Ion + CL(14:1(9Z)/16:0/16:1(9Z)/26:1(11Z)); enzyme: Cardiolipin synthase (CRD1)
5. CL(14:1(9Z)/16:0/16:1(9Z)/26:1(11Z)) => 1-MLCL(0:0/14:1(9Z)/16:0/16:1(9Z)); enzyme: Cld1p (N1P9W4)
6. 2-MLCL(14:1(9Z)/16:0/16:1(9Z)/0:0) => CL(14:1(9Z)/16:0/16:1(9Z)/26:1(11Z)); enzyme: Taz1p (N1NWI7)

Proteins
Probable 1-acyl-sn-glycerol-3-phosphate acyltransferase (SLC1, YDL052C, P33333); Glycerol-3-phosphate O-acyltransferase 1 (GPT1, YBL011W, P32784); Glycerol-3-phosphate O-acyltransferase 2 (GPT2, YKR067W, P36148); Lysophospholipid acyltransferase (ALE1, YOR175C, Q08548); CDP-diacylglycerol--glycerol-3-phosphate 3-phosphatidyltransferase (PGS1, YCL004W, P25578); Phosphatidate cytidylyltransferase (CDS1, YBR029C, P38221); Cardiolipin synthase (CRD1, YDL142C, Q07560); Lipase 5 (TGL5, YOR081C, Q12043); Lipase 4 (TGL4, YKR089C, P36165); Phosphatidylglycerophosphatase GEP4, mitochondrial (GEP4, YHR100C, P38812); Taz1p (N1NWI7); Cld1p (N1P9W4); Mitochondrial distribution and morphology protein 35 (MDM35, YKL053C-A, O60200); Mitochondrial distribution and morphology protein 10 (MDM10, YAL010C, P18409); Maintenance of mitochondrial morphology protein 1 (MMM1, YLL006W, P41800); Mitochondrial distribution and morphology protein 34 (MDM34, YGL219C, P53083); Phosphatidate cytidylyltransferase, mitochondrial (TAM41, YGR046W, P53230); Protein UPS1, mitochondrial (UPS1, YLR193C, Q05776); Lysophosphatidic acid:oleoyl-CoA acyltransferase 1 (LOA1, YPR139C, Q06508); Mitochondrial distribution and morphology protein 12 (MDM12, YOL009C, Q92328)

Metabolites
Coenzyme A; Glycerol 3-phosphate; Pyrophosphate; LPA(16:0/0:0); Cytidine triphosphate; Palmityl-CoA; Dihydroxyacetone phosphate; Cytidine monophosphate; NADPH; NADP; hexadec-2-enoyl-CoA; palmitoyl-CoA; hydron; water; phosphate; PA(14:1(9Z)/16:0); PA(16:0/16:1(9Z)); CL(14:1(9Z)/16:0/16:1(9Z)/26:1(11Z)); 1-MLCL(0:0/14:1(9Z)/16:0/16:1(9Z)); 2-MLCL(14:1(9Z)/16:0/16:1(9Z)/0:0); CDP-DG(14:1(9Z)/16:0); CDP-DG(16:1(9Z)/26:1(11Z)); PGP(14:1(9Z)/16:0); PG(14:1(9Z)/16:0); Glycerone phosphate

Pathway: Cardiolipin Biosynthesis CL(14:1(9Z)/16:0/16:1(9Z)/26:1(11Z)) (PW011039)